One subsystem of GCA_002925905.1 (dienerlab/2026_strain_course), a genome-scale metabolic model of an organism or community that the file does not name: 3 reactions and 16 genes.

- H2O + NAD + 2-Oxopropanal -> 2 H+ + Pyruvate + NADH in the cytosol. Pyruvaldehyde:NAD+ oxidoreductase (EC 1.2.1.22), encoded by PRDB01000001_1_1227 or PRDB01000001_1_866 or PRDB01000001_1_880 or PRDB01000002_1_49 or PRDB01000005_1_69 or PRDB01000006_1_224 or PRDB01000007_1_26 or PRDB01000007_1_68 or PRDB01000007_1_75 or PRDB01000008_1_181 or PRDB01000011_1_191.
- L-Fuculose1-phosphate <-> Glycerone-phosphate + L-Lactaldehyde in the cytosol. L-Fuculose-1-phosphate lactaldehyde-lyase (EC 4.1.2.17), encoded by PRDB01000004_1_49 or PRDB01000005_1_89 or PRDB01000015_1_48 or PRDB01000020_1_11 or PRDB01000020_1_12.
- H2O + NAD + L-Lactaldehyde -> 2 H+ + NADH + L-Lactate in the cytosol. (S)-lactaldehyde:NAD+ oxidoreductase (EC 1.2.1.21), encoded by PRDB01000001_1_1227 or PRDB01000001_1_866 or PRDB01000001_1_880 or PRDB01000002_1_49 or PRDB01000005_1_69 or PRDB01000006_1_224 or PRDB01000007_1_26 or PRDB01000007_1_68 or PRDB01000007_1_75 or PRDB01000008_1_181 or PRDB01000011_1_191.

Genes: PRDB01000001_1_1227, PRDB01000001_1_866, PRDB01000001_1_880, PRDB01000002_1_49, PRDB01000005_1_69, PRDB01000006_1_224, PRDB01000007_1_26, PRDB01000007_1_68, PRDB01000007_1_75, PRDB01000008_1_181, PRDB01000011_1_191, PRDB01000004_1_49, PRDB01000005_1_89, PRDB01000015_1_48, PRDB01000020_1_11, PRDB01000020_1_12

Subsystem: lactate biosynthesis (archaea)